# Cardiolipin Biosynthesis CL(i-12:0/a-13:0/i-16:0/i-12:0)[rac] (SMP0589281)

Organism: Rattus norvegicus
Category: Metabolite Pathway / Metabolic
Propagated by homology from SMP0357112

## Summary
Cardiolipin (CL) is an important component of the inner mitochondrial membrane where it constitutes about 20% of the total lipid composition. It is essential for the optimal function of numerous enzymes that are involved in mitochondrial energy metabolism (Wikipedia). Cardiolipin biosynthesis occurs mainly in the mitochondria, but there also exists an alternative synthesis route for CDP-diacylglycerol that takes place in the endoplasmic reticulum. This second route may supplement this pathway. All membrane-localized enzymes are coloured dark green in the image. First, dihydroxyacetone phosphate (or glycerone phosphate) from glycolysis is used by the cytosolic enzyme glycerol-3-phosphate dehydrogenase [NAD(+)] to synthesize sn-glycerol 3-phosphate. Second, the mitochondrial outer membrane enzyme glycerol-3-phosphate acyltransferase esterifies an acyl-group to the sn-1 position of sn-glycerol 3-phosphate to form 1-acyl-sn-glycerol 3-phosphate (lysophosphatidic acid or LPA). Third, the enzyme 1-acyl-sn-glycerol-3-phosphate acyltransferase converts LPA into phosphatidic acid (PA or 1,2-diacyl-sn-glycerol 3-phosphate) by esterifying an acyl-group to the sn-2 position of the glycerol backbone. PA is then transferred to the inner mitochondrial membrane to continue cardiolipin synthesis. Fourth, magnesium-dependent phosphatidate cytidylyltransferase catalyzes the conversion of PA into CDP-diacylglycerol. Fifth, CDP-diacylglycerol--glycerol-3-phosphate 3-phosphatidyltransferase synthesizes phosphatidylglycerophosphate (PGP). Sixth, phosphatidylglycerophosphatase and protein-tyrosine phosphatase dephosphorylates PGP to form phosphatidylglycerol (PG). Last, cardiolipin synthase catalyzes the synthesis of cardiolipin by transferring a phosphatidyl group from a second CDP-diacylglycerol to PG. It requires a divalent metal cation cofactor.

## References
PMID 15057822, PMID 22673903, PMID 15489334, PMID 15632090